MEint6647_SEED_model (celawson87/reverseEcology): Valine, leucine and isoleucine biosynthesis
Organism: an organism or community that the file does not name
9 reactions and 6 genes.
The model file names no subsystems; reactions are grouped by the subsystem or pathway that their identifiers have in BiGG, VMH, KEGG or MetaCyc, so a group may be only a fragment of its pathway.

1. 3-Carboxy-3-hydroxy-4-methylpentanoate 3-methyl-2-oxobutanoate-lyase (rxn00902_c0), EC 4.1.3.12
   3-Methyl-2-oxobutanoate + H2O + Acetyl-CoA → H+ + 2-Isopropylmalate + CoA  (cytosol_0)
   Genes: MEint6647_CDS_1690

2. 2-Isopropylmalate hydro-lyase (rxn02789_c0), EC 4.2.1.33
   2-Isopropylmalate ⇌ 2-Isopropylmaleate + H2O  (cytosol_0)
   Genes: MEint6647_CDS_1698 or MEint6647_CDS_1697

3. 3-Isopropylmalate hydro-lyase (rxn02811_c0), EC 4.2.1.33
   3-Isopropylmalate ⇌ 2-Isopropylmaleate + H2O  (cytosol_0)
   Genes: MEint6647_CDS_1697 and MEint6647_CDS_1698

4. 2 3 Dihydroxy 3 methylpentanoate hydro lyase (rxn03437_c0), EC 4.2.1.9
   2,3-Dihydroxy-3-methylvalerate → 3MOP + H2O  (cytosol_0)
   Genes: MEint6647_CDS_1712

5. 3-Isopropylmalate:NAD+ oxidoreductase (rxn03062_c0), EC 1.1.1.85
   NAD + 3-Isopropylmalate ⇌ 2-isopropyl-3-oxosuccinate + H+ + NADH  (cytosol_0)
   Genes: MEint6647_CDS_1691

6. 2-Oxo-4-methyl-3-carboxypentanoate decarboxylation (rxn01208_c0)
   2-isopropyl-3-oxosuccinate + H+ → CO2 + 4MOP  (cytosol_0)
   Genes: unknown gene

7. 2 3 Dihydroxy 3 methylpentanoate NADP oxidoreductase (rxn03435_c0), EC 1.1.1.86
   NADP + 2,3-Dihydroxy-3-methylvalerate ⇌ H+ + (R)-3-Hydroxy-3-methyl-2-oxopentanoate + NADPH  (cytosol_0)
   Genes: MEint6647_CDS_1708

8. (S)-2-Aceto-2-hydroxybutanoate:NADP+ oxidoreductase (isomerizing) (rxn03436_c0), EC 5.4.99.3
   2-Aceto-2-hydroxybutanoate ⇌ (R)-3-Hydroxy-3-methyl-2-oxopentanoate  (cytosol_0)
   Genes: MEint6647_CDS_1708

9. 2 3 Dihydroxy 3 methylbutanoate NADP oxidoreductase (rxn03068_c0), EC 1.1.1.86
   NADP + 2,3-Dihydroxy-isovalerate ⇌ H+ + 2-Oxo-3-hydroxyisovalerate + NADPH  (cytosol_0)
   Genes: MEint6647_CDS_1708

Genes: MEint6647_CDS_1690, MEint6647_CDS_1712, MEint6647_CDS_1691, MEint6647_CDS_1708, MEint6647_CDS_1698, MEint6647_CDS_1697